Riboflavin metabolism in Listeria monocytogenes ATCC 19117
Subsystem of Path2Models BMID000000142525, a genome-scale metabolic model of Listeria monocytogenes ATCC 19117. It holds 5 reactions and 2 genes.
The model assigns no subsystems; reactions are grouped by the KEGG pathway of their KEGG reaction, so a group may be only a fragment of its pathway. Arrows are two-way because the pipeline did not curate directions.

- H(+) + ATP + flavin mononucleotide <-> diphosphate(3-) + FAD in the intracellular. ATP:FMN adenylyltransferase (EC 2.7.7.2), encoded by LMOATCC19117_1336. KEGG R00161.
- H(+) + flavin mononucleotide + ADP <-> riboflavin + ATP in the intracellular. ATP:riboflavin 5'-phosphotransferase (EC 2.7.1.26), encoded by LMOATCC19117_1336. KEGG R00549.
- H(+) + CDP + flavin mononucleotide <-> riboflavin + CTP(3-) in the intracellular. CTP:riboflavin 5'-phosphotransferase (EC 2.7.1.161), encoded by LMOATCC19117_1336. KEGG R08574.
- 2 H(+) + flavin mononucleotide + NADPH <-> FMNH2 + NADP(+) in the intracellular. FMNH2:NADP+ oxidoreductase (EC 1.5.1.-, 1.5.1.29, 1.5.1.38, 1.5.1.39), encoded by LMOATCC19117_2350. KEGG R05706.
- 2 H(+) + NADH(2-) + flavin mononucleotide <-> FMNH2 + NAD(+) in the intracellular. FMNH2:NAD+ oxidoreductase (EC 1.5.1.-, 1.5.1.29, 1.5.1.39, 1.5.1.41, 1.5.1.42), encoded by LMOATCC19117_2350. KEGG R05705.

Genes: LMOATCC19117_1336, LMOATCC19117_2350